# Cardiolipin Biosynthesis CL(14:1(11Z)/14:1(9Z)/18:0/26:0) (PW009636)

Organism: Saccharomyces cerevisiae S288C
Source: YMDB

## Reactions of these enzymes among the pathway's metabolites
1. PA(14:1(11Z)/14:1(9Z)) + Hydrogen Ion + Cytidine triphosphate => Pyrophosphate + CDP-DG(14:1(11Z)/14:1(9Z)); enzyme: Phosphatidate cytidylyltransferase (CDS1), Phosphatidate cytidylyltransferase, mitochondrial (TAM41)
2. CDP-DG(14:1(11Z)/14:1(9Z)) + Glycerol 3-phosphate => PGP(16:0/16:0) + Hydrogen Ion + Cytidine monophosphate; enzyme: CDP-diacylglycerol--glycerol-3-phosphate 3-phosphatidyltransferase (PGS1)
3. PGP(16:0/16:0) + water => phosphate + PG(16:0/16:0); enzyme: Phosphatidylglycerophosphatase GEP4, mitochondrial (GEP4)
4. PG(16:0/16:0) + CDP-DG(18:0/26:0) => Cytidine monophosphate + Hydrogen Ion + CL(14:1(11Z)/14:1(9Z)/18:0/26:0); enzyme: Cardiolipin synthase (CRD1)
5. CL(14:1(11Z)/14:1(9Z)/18:0/26:0) => 1-MLCL(0:0/16:0/16:0/16:0); enzyme: Cld1p (N1P9W4)
6. 2-MLCL(16:0/16:0/16:0/0:0) => CL(14:1(11Z)/14:1(9Z)/18:0/26:0); enzyme: Taz1p (N1NWI7)

## Proteins
Probable 1-acyl-sn-glycerol-3-phosphate acyltransferase (SLC1, YDL052C, P33333); Glycerol-3-phosphate O-acyltransferase 1 (GPT1, YBL011W, P32784); Glycerol-3-phosphate O-acyltransferase 2 (GPT2, YKR067W, P36148); Lysophospholipid acyltransferase (ALE1, YOR175C, Q08548); CDP-diacylglycerol--glycerol-3-phosphate 3-phosphatidyltransferase (PGS1, YCL004W, P25578); Phosphatidate cytidylyltransferase (CDS1, YBR029C, P38221); Cardiolipin synthase (CRD1, YDL142C, Q07560); Lipase 5 (TGL5, YOR081C, Q12043); Lipase 4 (TGL4, YKR089C, P36165); Phosphatidylglycerophosphatase GEP4, mitochondrial (GEP4, YHR100C, P38812); Taz1p (N1NWI7); Cld1p (N1P9W4); Mitochondrial distribution and morphology protein 35 (MDM35, YKL053C-A, O60200); Mitochondrial distribution and morphology protein 10 (MDM10, YAL010C, P18409); Maintenance of mitochondrial morphology protein 1 (MMM1, YLL006W, P41800); Mitochondrial distribution and morphology protein 34 (MDM34, YGL219C, P53083); Phosphatidate cytidylyltransferase, mitochondrial (TAM41, YGR046W, P53230); Protein UPS1, mitochondrial (UPS1, YLR193C, Q05776); Lysophosphatidic acid:oleoyl-CoA acyltransferase 1 (LOA1, YPR139C, Q06508); Mitochondrial distribution and morphology protein 12 (MDM12, YOL009C, Q92328)

## Metabolites
Coenzyme A; Glycerol 3-phosphate; Pyrophosphate; LPA(16:0/0:0); Cytidine triphosphate; Palmityl-CoA; Dihydroxyacetone phosphate; Cytidine monophosphate; NADPH; NADP; hexadec-2-enoyl-CoA; palmitoyl-CoA; hydron; water; phosphate; PA(16:0/16:1(9Z)); CL(14:1(11Z)/14:1(9Z)/18:0/26:0); 1-MLCL(0:0/16:0/16:0/16:0); 2-MLCL(16:0/16:0/16:0/0:0); CDP-DG(14:1(11Z)/14:1(9Z)); CDP-DG(18:0/26:0); PA(14:1(11Z)/14:1(9Z)); PGP(16:0/16:0); PG(16:0/16:0); Glycerone phosphate